Organism: Escherichia coli
Category: Metabolic

Summary
Phospholipids are membrane components in E. coli. The major phospholipids of E. coli are phosphatidylethanolamine, phosphatidylglycerol and cardiolipin. All phospholipids contain sn-glycerol-3-phosphate esterified with fatty acids at the sn-1 and sn-2 positions. The reaction starts from a glycerone phosphate (dihydroxyacetone phosphate) produced in glycolysis. The glycerone phosphate is transformed to a sn-glycerol 3-phosphate (glycerol 3 phosphate) by NADPH driven glycerol-3-phosphate dehydrogenase. Sn-glycerol 3-phosphate is transformed to a 1-acyl-sn-glycerol 3-phosphate(1-oleyl-2-lyso-phosphatidate , 1-palmitoylglycerol 3-phosphate , 1-stearoyl-sn-glycerol 3-phosphate). This can be achieve by a sn-glycerol-3-phosphate 1-0-acyltransferase that interacts either with a long-chain acyl-CoA or with an acyl-[acp]. The 1-acyl-sn-glycerol 3-phosphate is transformed into a 1,2-diacyl-sn-glycerol 3-phosphate through a 1-acylglycerol-3-phosphate O-acyltransferase. This compound is then converted into a CPD-diacylglycerol through a CTP (phosphatidate cytididyltransferase. CPD-diacylglycerol can be transformed either to a L-1-phosphatidylserine or a L-1-phosphatidylglycerol-phosphate through a phosphatidylserine synthase or a phosphatidylglycerophosphate synthase respectively. The L-1-phosphatidylserine transforms into L-1-phosphatidylethanolamine through a phosphatidylserine decarboxylase, o the other hand L-1-phosphatidylglycerol-phosphate gets transformed into a L-1-phosphatidyl-glycerol through a phosphatidylglycerophosphatase. These 2 products combines produce a cardiolipin and a ethanolamine. The L-1 phosphatidyl-glycerol can also interact with cardiolipin synthase resulting in a glycerol and a cardiolipin.

References
PMID 26443744

Pathway: Phospholipid Biosynthesis CL(15:1(9Z)/15:1(9Z)/18:1(9Z)/24:1(9Z)) (PW761520)